Shigella_2 (cgj-tang/MAMBO_MCMC_run): Tryptophan metabolism
Organism: Shigella boydii CDC 3083-94
8 reactions and 5 genes.
The model file names no subsystems; reactions are grouped by the subsystem or pathway that their identifiers have in BiGG, VMH, KEGG or MetaCyc, so a group may be only a fragment of its pathway.

reaction | equation | compartment | EC | gene rule | PMID
Hydorogen-peroxide:hydrogen-peroxide oxidoreductase | 4 O2 + 2 3-Hydroxyanthranilate <-> 2 H2O2 + 2 H+ + 2 O2- + Cinnavalininate | cytosol_0 | 1.11.1.21, 1.11.1.6 | fig|344609.11.peg.4837 | -
5-Hydroxykynurenamine decarboxy-lyase | CO2 + 5-Hydroxykynurenamine <-> H+ + 5-Hydroxykynurenine | cytosol_0 | 4.1.1.28 | fig|344609.11.peg.4852 | -
L-Tryptophan decarboxy-lyase | L-Tryptophan + H+ -> CO2 + Tryptamine | cytosol_0 | 4.1.1.105, 4.1.1.28 | fig|344609.11.peg.4852 | -
L tryptophan indole lyase deaminating pyruvate forming | H2O + L-Tryptophan -> NH3 + Pyruvate + indol | cytosol_0 | 4.1.99.1 | fig|344609.11.peg.4608 | -
rxn03366 | H2O + NADP + 5-(2'-Formylethyl)-4,6-dihydroxypicolinate <-> NADPH + 2 H+ + 5-(2'-Carboxyethyl)-4,6-dihydroxypicolinate | cytosol_0 | 1.2.1.- | fig|344609.11.peg.4265 | -
rxn03365 | H2O + NAD + 5-(2'-Formylethyl)-4,6-dihydroxypicolinate <-> NADH + 2 H+ + 5-(2'-Carboxyethyl)-4,6-dihydroxypicolinate | cytosol_0 | 1.2.1.- | fig|344609.11.peg.4265 | -
5-Hydroxy-L-tryptophan decarboxy-lyase | H+ + 5-Hydroxy-L-tryptophan <-> CO2 + Serotonin | cytosol_0 | 4.1.1.28 | fig|344609.11.peg.4852 | -
Indole-3-acetamide amidohydrolase | H2O + Indole-3-acetamide -> NH3 + Indoleacetate | cytosol_0 | 3.5.1.4 | fig|344609.11.peg.265 | -

Genes: fig|344609.11.peg.4837, fig|344609.11.peg.4852, fig|344609.11.peg.4608, fig|344609.11.peg.4265, fig|344609.11.peg.265